Purine and Pyrimidine Biosynthesis in an organism or community that the file does not name
Subsystem of SRR9205817.asm1 (Gibbons-Lab/2021_microbiome_course_data), a genome-scale metabolic model of an organism or community that the file does not name. It holds 28 reactions and 32 genes.
The model file names no subsystems; reactions are grouped by the subsystem or pathway that their identifiers have in BiGG, VMH, KEGG or MetaCyc, so a group may be only a fragment of its pathway.

reaction | equation | compartment | EC | gene rule | PMID
ADSS: Adenylosuccinate synthase | L-Aspartate + GTP + IMP => N6-(1,2-Dicarboxyethyl)-AMP + GDP + 2 H+ + Phosphate | cytosol | 6.3.4.4 | k141_131_29 | -
ADSL1r: Adenylsuccinate lyase | N6-(1,2-Dicarboxyethyl)-AMP <=> AMP + Fumarate | cytosol | 4.3.2.2 | k141_83_31 | -
ADSL2r: Adenylosuccinate lyase | (S)-2-[5-Amino-1-(5-phospho-D-ribosyl)imidazole-4-carboxamido]succinate <=> 5-Amino-1-(5-Phospho-D-ribosyl)imidazole-4-carboxamide + Fumarate | cytosol | 4.3.2.2 | k141_83_31 | -
AICART: Phosphoribosylaminoimidazolecarboxamide formyltransferase | 10-Formyltetrahydrofolate + 5-Amino-1-(5-Phospho-D-ribosyl)imidazole-4-carboxamide <=> 5-Formamido-1-(5-phospho-D-ribosyl)imidazole-4-carboxamide + 5,6,7,8-Tetrahydrofolate | cytosol | 2.1.2.3 | k141_110_73 or k141_140_11 | -
IMPC: IMP cyclohydrolase | H2O + IMP <=> 5-Formamido-1-(5-phospho-D-ribosyl)imidazole-4-carboxamide | cytosol | 2.1.2.3, 3.5.4.10 | k141_110_73 or k141_140_11 | -
GARFT: Phosphoribosylglycinamide formyltransferase | 10-Formyltetrahydrofolate + N1-(5-Phospho-D-ribosyl)glycinamide <=> N2-Formyl-N1-(5-phospho-D-ribosyl)glycinamide + H+ + 5,6,7,8-Tetrahydrofolate | cytosol | 2.1.2.2 | k141_130_60 or k141_14_31 or k141_89_25 | -
PRFGS: Phosphoribosylformylglycinamidine synthase | ATP + N2-Formyl-N1-(5-phospho-D-ribosyl)glycinamide + L-Glutamine + H2O => ADP + 2-(Formamido)-N1-(5-phospho-D-ribosyl)acetamidine + L-Glutamate + 2 H+ + Phosphate | cytosol | 6.3.5.3 | k141_119_27 | -
PRAIS: Phosphoribosylaminoimidazole synthase | ATP + 2-(Formamido)-N1-(5-phospho-D-ribosyl)acetamidine => ADP + 5-amino-1-(5-phospho-D-ribosyl)imidazole + H+ + Phosphate | cytosol | 6.3.3.1 | k141_89_25 | -
AIRC2: Phosphoribosylaminoimidazole carboxylase | 5-amino-1-(5-phospho-D-ribosyl)imidazole + ATP + Bicarbonate => 5-phosphoribosyl-5-carboxyaminoimidazole + ADP + H+ + Phosphate | cytosol | 6.3.4.18 | k141_14_31 or k141_90_33 | -
AIRC3: Phosphoribosylaminoimidazole carboxylase (mutase rxn) | 5-amino-1-(5-phospho-D-ribosyl)imidazole-4-carboxylate <=> 5-phosphoribosyl-5-carboxyaminoimidazole | cytosol | 5.4.99.18 | k141_90_33 | -
DHORDfum: Fumarate dependent DHORD | (S)-Dihydroorotate + Fumarate => Orotate + Succinate | cytosol | 1.3.98.1 | k141_143_27 or k141_14_23 or k141_76_96 | -
ORPT: Orotate phosphoribosyltransferase | Orotidine 5'-phosphate + Diphosphate <=> Orotate + 5-Phospho-alpha-D-ribose 1-diphosphate | cytosol | 2.4.2.10 | k141_57_53 | -
GLUPRT: Glutamine phosphoribosyldiphosphate amidotransferase | L-Glutamine + H2O + 5-Phospho-alpha-D-ribose 1-diphosphate => L-Glutamate + Diphosphate + 5-Phospho-beta-D-ribosylamine | cytosol | 2.4.2.14 | k141_110_36 or k141_99_45 | -
PRAGSr: Phosphoribosylglycinamide synthase | ATP + Glycine + 5-Phospho-beta-D-ribosylamine <=> ADP + N1-(5-Phospho-D-ribosyl)glycinamide + H+ + Phosphate | cytosol | 6.3.4.13 | k141_89_25 | -
GART: GAR transformylase-T | ATP + Formate + N1-(5-Phospho-D-ribosyl)glycinamide => ADP + N2-Formyl-N1-(5-phospho-D-ribosyl)glycinamide + H+ + Phosphate | cytosol | 2.1.2.- | k141_130_60 or k141_14_31 | -
ASPCT: Aspartate carbamoyltransferase | L-Aspartate + Carbamoyl phosphate => N-Carbamoyl-L-aspartate + H+ + Phosphate | cytosol | 2.1.3.2 | k141_110_34 or k141_14_68 or (k141_108_79 and k141_14_68) or (k141_14_67 and k141_14_68) | -
DHORTS: Dihydroorotase | (S)-Dihydroorotate + H2O <=> N-Carbamoyl-L-aspartate + H+ | cytosol | 3.5.2.3 | k141_108_79 or k141_110_34 or k141_141_2 | -
CTPS2: CTP synthase (glutamine) | ATP + L-Glutamine + H2O + UTP => ADP + CTP + L-Glutamate + 2 H+ + Phosphate | cytosol | 6.3.4.2 | k141_84_3 | -
DHORD2: Dihydoorotic acid dehydrogenase (quinone8) | (S)-Dihydroorotate + Ubiquinone-8 => Orotate + Ubiquinol-8 | cytosol | - | k141_143_26 or k141_14_23 or (k141_143_26 and k141_143_27) | -
DHORD5: Dihydroorotic acid (menaquinone-8) | (S)-Dihydroorotate + Menaquinone 8 => Menaquinol 8 + Orotate | cytosol | - | k141_14_23 or (k141_143_26 and k141_143_27) | -
DHORDi: Dihydoorotic acid dehydrogenase  irreversible | (S)-Dihydroorotate + O2 => Hydrogen peroxide + Orotate | cytosol | 1.3.99.11 | k141_143_27 or (k141_143_26 and k141_143_27) | -
IMPD: IMP dehydrogenase | H2O + IMP + NAD+ => H+ + NADH + Xanthosine 5'-phosphate | cytosol | 1.1.1.205 | k141_71_8 or k141_80_23 | -
GMPS: GMP synthase | ATP + Ammonium + Xanthosine 5'-phosphate => AMP + GMP + 2 H+ + Diphosphate | cytosol | 6.3.5.2 | k141_108_9 or k141_142_5 | -
GK2: Guanylate kinase  GMPdATP | DATP + GMP <=> DADP + GDP | cytosol | 2.7.4.8 | k141_111_32 | -
GMPS2: GMP synthase | ATP + L-Glutamine + H2O + Xanthosine 5'-phosphate => AMP + L-Glutamate + GMP + 2 H+ + Diphosphate | cytosol | 6.3.5.2 | k141_108_9 or k141_142_5 | -
OMPDC: Orotidine-5'-phosphate decarboxylase | H+ + Orotidine 5'-phosphate => CO2 + UMP | cytosol | 4.1.1.23 | k141_11_13 | -
PRASCSi: Phosphoribosylaminoimidazolesuccinocarboxamide synthase | 5-amino-1-(5-phospho-D-ribosyl)imidazole-4-carboxylate + L-Aspartate + ATP => (S)-2-[5-Amino-1-(5-phospho-D-ribosyl)imidazole-4-carboxamido]succinate + ADP + H+ + Phosphate | cytosol | 6.3.2.6 | k141_59_8 | -
YUMPS: YUMP synthetase | Alpha-D-Ribose 5-phosphate + Uracil <=> H2O + Pseudouridine 5 phosphate | cytosol | - | k141_34_8 or (k141_35_125 and k141_57_33) | -